Carotenoid biosynthesis in Legionella pneumophila serogroup 1 (strain 2300/99 Alcoy)
Subsystem of Path2Models BMID000000141414, a genome-scale metabolic model of Legionella pneumophila serogroup 1 (strain 2300/99 Alcoy). It holds 4 reactions and 2 genes.
The model assigns no subsystems; reactions are grouped by the KEGG pathway of their KEGG reaction, so a group may be only a fragment of its pathway. Arrows are two-way because the pipeline did not curate directions.

1. R07537, EC 1.14.15.9
   reduced ferredoxin + spheroidene + dioxygen ⇌ oxidized ferredoxin + H2O + spheroiden-2-one  (intracellular)
   KEGG R07537

2. demethylspheroidene O-methyltransferase, EC 2.1.1.-, 2.1.1.210
   H(+) + S-adenosyl-L-homocysteine + methoxyneurosporene ⇌ S-adenosyl-L-methionine + 1-hydroxyneurosporene  (intracellular)
   Genes: MetaCyc_GHRR_2081_MONOMER
   KEGG R07533

3. lycopene hydro-lyase (1-hydroxy-1,2-dihydrolycopene-forming), EC 4.2.1.131
   H2O + neurosporene ⇌ 1-hydroxyneurosporene  (intracellular)
   KEGG R07532

4. S-adenosyl-L-methionine:demethylspheroidene O-methyltransferase, EC 2.1.1.210
   H(+) + S-adenosyl-L-homocysteine + spheroidene ⇌ S-adenosyl-L-methionine + demethylspheroidene  (intracellular)
   Genes: MetaCyc_GHRR_2284_MONOMER
   KEGG R07535